1496.2746.PATRIC.KEGGprot.bhi (csbl/cdifficile_diet_interactions): Monoterpenoid biosynthesis
Organism: an organism or community that the file does not name
4 reactions and 1 gene.
The model file names no subsystems; reactions are grouped by the subsystem or pathway that their identifiers have in BiGG, VMH, KEGG or MetaCyc, so a group may be only a fragment of its pathway.

1. (-)-Limonene,NADPH:oxygen oxidoreductase (6-hydroxylating), EC 1.14.13.48
   Limonene + NADPH + O2 + H+ => (-)-trans-Carveol + H2O + NADP  (cytosol)
   Genes: ag:AAC25032

2. Carveol Dehydrogenase, EC 1.1.1.243
   NADP + (-)-trans-Carveol <=> Carvol + NADPH + H+  (cytosol)
   Genes: ag:AAC25032

3. (-)-Limonene,NADPH:oxygen oxidoreductase (7-hydroxylating), EC 1.14.13.49
   NADPH + O2 + H+ + Limonene => Perillyl alcohol + H2O + NADP  (cytosol)
   Genes: ag:AAC25032

4. Geranyl-Diphosphate Diphosphate-Lyase [Cyclizing, (-)-Endo-Fenchol-Forming], EC 4.2.3.10
   H2O + Geranyldiphosphate <=> Fenchyl alcohol + PPi + H+  (cytosol)